One subsystem of E. coli iJR904 (bioasp/meneco-pp), a genome-scale metabolic model of an organism or community that the file does not name: 22 reactions.
The model file names no subsystems; reactions are grouped by the subsystem or pathway that their identifiers have in BiGG, VMH, KEGG or MetaCyc, so a group may be only a fragment of its pathway.

reaction | equation | compartment | EC | gene rule | PMID
Enolase | D-Glycerate 2-phosphate <-> Phosphoenolpyruvate + H2O | cytosol | 4.2.1.11 | - | -
Pyruvate kinase | ADP C10H12N5O10P2 + H+ + Phosphoenolpyruvate -> Pyruvate + ATP C10H12N5O13P3 | cytosol | 2.7.1.40 | - | -
Pyruvate dehydrogenase | CoA + NAD+ + Pyruvate -> CO2 + Acetyl-CoA + NADH | cytosol | 1.2.1, 1.2.1.51, 1.2.4.1 | - | -
Phosphoenolpyruvate synthase | ATP C10H12N5O13P3 + H2O + Pyruvate -> Phosphoenolpyruvate + 2 H+ + Phosphate + AMP C10H12N5O7P | cytosol | 2.7.9.2 | - | -
Glucose-1-phosphatase | D-Glucose 1-phosphate + H2O -> glc-D + Phosphate | periplasm | 3.1.3.10 | - | -
Phosphoglycerate mutase | D-Glycerate 2-phosphate <-> 3-Phospho-D-glycerate | cytosol | 5.4.2.1, 5.4.2.11, 5.4.2.12 | - | -
Phosphoglycerate kinase | 3-Phospho-D-glycerate + ATP C10H12N5O13P3 <-> ADP C10H12N5O10P2 + 3-Phospho-D-glyceroyl phosphate | cytosol | 2.7.2.3 | - | -
Glyceraldehyde-3-phosphate dehydrogenase | Glyceraldehyde 3-phosphate + NAD+ + Phosphate <-> H+ + 3-Phospho-D-glyceroyl phosphate + NADH | cytosol | 1.2.1.12, 1.2.1.59 | - | -
Fructose 6-phosphate aldolase | D-Fructose 6-phosphate <-> Glyceraldehyde 3-phosphate + Dihydroxyacetone | cytosol | 4.1.2 | - | -
Fructose-bisphosphate aldolase | D-Fructose 1,6-bisphosphate <-> Glyceraldehyde 3-phosphate + Dihydroxyacetone phosphate | cytosol | 4.1.2.13 | - | -
Triose-phosphate isomerase | Dihydroxyacetone phosphate <-> Glyceraldehyde 3-phosphate | cytosol | 5.3.1.1 | - | -
Fructose-bisphosphatase | D-Fructose 1,6-bisphosphate + H2O -> Phosphate + D-Fructose 6-phosphate | cytosol | 3.1.3.11 | - | -
Phosphofructokinase | ATP C10H12N5O13P3 + D-Fructose 6-phosphate -> ADP C10H12N5O10P2 + H+ + D-Fructose 1,6-bisphosphate | cytosol | 2.7.1.11 | - | -
Glucose-6-phosphate isomerase | D-Glucose 6-phosphate <-> D-Fructose 6-phosphate | cytosol | 5.3.1.9 | - | -
Glucose-6-phosphate phosphatase | D-Glucose 6-phosphate + H2O -> Phosphate + glc-D | cytosol | 3.1.3.58, 3.1.3.9 | - | -
Hexokinase (D-glucose:ATP) | ATP C10H12N5O13P3 + glc-D -> ADP C10H12N5O10P2 + H+ + D-Glucose 6-phosphate | cytosol | 2.7.1.1, 2.7.1.2 | - | -
1,4-alpha-glucan branching enzyme (glycogen -> bglycogen) | Glycogen C6H10O5 -> Branching glycogen | cytosol | 2.4.1.18 | - | -
Glycogen phosphorylase | Branching glycogen + Phosphate -> D-Glucose 1-phosphate | cytosol | 2.4.1.1 | - | -
Glucose-1-phosphate adenylyltransferase | ATP C10H12N5O13P3 + D-Glucose 1-phosphate + H+ -> ADPglucose C16H23N5O15P2 + Diphosphate | cytosol | 2.7.7.27 | - | -
Glycogen synthase (ADPGlc) | ADPglucose C16H23N5O15P2 -> Glycogen C6H10O5 + ADP C10H12N5O10P2 + H+ | cytosol | 2.4.1.21 | - | -
Glycogen phosphorylase | Glycogen C6H10O5 + Phosphate -> D-Glucose 1-phosphate | cytosol | - | - | -
Glycogen debranching enzyme (bglycogen -> glycogen) | Branching glycogen -> Glycogen C6H10O5 | cytosol | 2.4.1.18 | - | -

Subsystem: Glycolysis / Gluconeogenesis